One subsystem of GCF_000154205.1_ASM15420v1_genomic (zimmmermann-kogadeeva-group/GEMsembler), a genome-scale metabolic model of an organism or community that the file does not name: 12 reactions and 2 genes.

reaction | equation | compartment | EC | gene rule | PMID
L-cysteinylglycine dipeptidase | H2O + Cys-Gly => Glycine + L-Cysteine | cytosol | 3.4.13.18 | NZ_DS362220.1_264948_263494 or NZ_DS362240.1_168661_167210 | -
Nalpha-(beta-alanyl)-L-histidine hydrolase | H2O + Carnosine <=> beta-Alanine + L-Histidine | cytosol | 3.4.13.18 | NZ_DS362220.1_264948_263494 or NZ_DS362240.1_168661_167210 | -
alpha-Aminobutyryl histidine hydrolase | H2O + Homocarnosine <=> GABA + L-Histidine | cytosol | 3.4.13.18 | NZ_DS362220.1_264948_263494 or NZ_DS362240.1_168661_167210 | -
L-alanyl-gamma-L-glutamate peptidase | H2O + L-alanine-L-glutamate <=> L-Glutamate + L-Alanine | cytosol | 3.4.13.18 | NZ_DS362220.1_264948_263494 or NZ_DS362240.1_168661_167210 | -
aminopeptidase | H2O + ala-L-asp-L => L-Aspartate + L-Alanine | cytosol | 3.4.13.18 | NZ_DS362220.1_264948_263494 or NZ_DS362240.1_168661_167210 | -
aminopeptidase | H2O + Gly-Met => L-Methionine + Glycine | cytosol | 3.4.13.18 | NZ_DS362220.1_264948_263494 or NZ_DS362240.1_168661_167210 | -
aminopeptidase | H2O + gly-asp-L => L-Aspartate + Glycine | cytosol | 3.4.13.18 | NZ_DS362220.1_264948_263494 or NZ_DS362240.1_168661_167210 | -
aminopeptidase | H2O + Ala-Gln => L-Glutamine + L-Alanine | cytosol | 3.4.13.18 | NZ_DS362220.1_264948_263494 or NZ_DS362240.1_168661_167210 | -
aminopeptidase | H2O + L-alanylglycine => L-Alanine + Glycine | cytosol | 3.4.13.18 | NZ_DS362220.1_264948_263494 or NZ_DS362240.1_168661_167210 | -
aminopeptidase | H2O + Ala-His => L-Alanine + L-Histidine | cytosol | 3.4.13.18 | NZ_DS362220.1_264948_263494 or NZ_DS362240.1_168661_167210 | -
aminopeptidase | H2O + Ala-Leu => L-Alanine + L-Leucine | cytosol | 3.4.13.18 | NZ_DS362220.1_264948_263494 or NZ_DS362240.1_168661_167210 | -
aminopeptidase | H2O + Gly-Gln => L-Glutamine + Glycine | cytosol | 3.4.13.18 | NZ_DS362220.1_264948_263494 or NZ_DS362240.1_168661_167210 | -

Subsystem: muropeptide degradation